Nitrogen metabolism in an organism or community that the file does not name
Subsystem of iBova (maureencarey/paradigm), a genome-scale metabolic model of an organism or community that the file does not name. It holds 3 reactions.
The model file names no subsystems; reactions are grouped by the subsystem or pathway that their identifiers have in BiGG, VMH, KEGG or MetaCyc, so a group may be only a fragment of its pathway.

- ATP + Bicarbonate + Urea CH4N2O → ADP + Allophanate + H+ + Phosphate in the cytoplasm. Urea carboxylase (EC 6.3.4.6), no gene assigned.
- Allophanate + H2O + 3 H+ → 2 CO2 + 2 Ammonium in the cytoplasm. Allophanate hydrolase (EC 3.5.1.54), no gene assigned.
- CO2 + 5,10-Methylenetetrahydrofolate + NADH + Ammonium → Glycine + NAD+ + 5,6,7,8-Tetrahydrofolate in the cytoplasm. Glycine cleavage system, cytosol (EC 1.4.4.2, 1.8.1.4, 2.1.2.10), no gene assigned.